Path2Models BMID000000142287: Peptidoglycan biosynthesis
Organism: Xanthomonas citri subsp. citri Aw12879
14 reactions and 10 genes.
The model assigns no subsystems; reactions are grouped by the KEGG pathway of their KEGG reaction, so a group may be only a fragment of its pathway. Arrows are two-way because the pipeline did not curate directions.

- H(+) + UDP-N-acetylmuramoyl-L-alanyl-D-glutamyl-6-carboxy-L-lysyl-D-alanyl-D-alanine + ADP + phosphate <=> UDP-N-acetylmuramoyl-L-alanyl-D-gamma-glutamyl-meso-2,6-diaminoheptanedioate(4-) + ATP + D-alanyl-D-alanine in the intracellular. UDP-N-acetylmuramoyl-L-alanyl-D-glutamyl-meso-2,6-diaminoheptanedioate:D-alanyl-D-alanine ligase(ADP-forming) (EC 6.3.2.10, 6.3.2.15), encoded by XCAW_03805.
- H(+) + D-alanyl-D-alanine + ADP + phosphate <=> 2 D-alanine zwitterion + ATP in the intracellular. D-alanine:D-alanine ligase (ADP-forming) (EC 6.3.2.4), encoded by XCAW_03800.
- H(+) + ADP + UDP-N-acetyl-alpha-D-muramoyl-L-alanyl-gamma-D-glutamyl-L-lysyl-D-alanyl-D-alanine + phosphate <=> ATP + D-alanyl-D-alanine + UDP-N-acetylmuramoyl-L-alanyl-D-gamma-glutamyl-L-lysine(3-) in the intracellular. UDP-N-acetylmuramoyl-L-alanyl-D-glutamyl-L-lysine:alanyl-D-alanine ligase (ADP-forming) (EC 6.3.2.10), encoded by XCAW_03805.
- H(+) + UDP-N-acetylmuramoyl-L-alanyl-D-gamma-glutamyl-meso-2,6-diaminoheptanedioate(4-) + ADP + phosphate <=> ATP + meso-2,6-diaminopimelic acid dizwitterion + UDP-N-acetylmuramoyl-L-alanyl-D-glutamate(4-) in the intracellular. UDP-N-acetylmuramoyl-L-alanyl-D-glutamate:(L)-meso-2,6-diaminoheptanedioate gamma-ligase (ADP-forming) (EC 6.3.2.13), encoded by XCAW_03806.
- H(+) + ADP + phosphate + UDP-N-acetylmuramoyl-L-alanyl-D-glutamate(4-) <=> UDP-N-acetylmuramoyl-L-alaninate(3-) + ATP + D-glutamate in the intracellular. UDP-N-acetylmuramoyl-L-alanine:D-glutamate ligase(ADP-forming) (EC 6.3.2.9), encoded by XCAW_03185.
- H(+) + UDP-N-acetylmuramoyl-L-alaninate(3-) + ADP + phosphate <=> ATP + L-alanine zwitterion + UDP-N-acetyl-alpha-D-muramate in the intracellular. UDP-N-acetylmuramate:L-alanine ligase (ADP-forming) (EC 6.3.2.8), encoded by XCAW_03801.
- H(+) + NADH(2-) + UDP-N-acetyl-3-O-(1-carboxylatovinyl)-alpha-D-glucosamine <=> UDP-N-acetyl-alpha-D-muramate + NAD(+) in the intracellular. UDP-N-acetylmuramate:NADP+ oxidoreductase (EC 1.1.1.158), encoded by XCAW_02601.
- H(+) + UDP-N-acetyl-3-O-(1-carboxylatovinyl)-alpha-D-glucosamine + NADPH <=> NADP(+) + UDP-N-acetyl-alpha-D-muramate in the intracellular. UDP-N-acetylmuramate:NADP+ oxidoreductase (EC 1.1.1.158), encoded by XCAW_02601.
- H2O + Undecaprenyl diphosphate <=> H(+) + ditrans,octacis-undecaprenyl phosphate + phosphate in the intracellular. undecaprenyl-diphosphate phosphohydrolase (EC 3.6.1.27), encoded by XCAW_00600.
- undecaprenyldiphosphonato-N-acetylmuramoyl-L-alanyl-D-gamma-glutamyl-L-lysyl-D-alanyl-D-alanine + UMP(2-) <=> UDP-N-acetyl-alpha-D-muramoyl-L-alanyl-gamma-D-glutamyl-L-lysyl-D-alanyl-D-alanine + ditrans,octacis-undecaprenyl phosphate in the intracellular. UDPMurAc(oyl-L-Ala-D-gamma-Glu-L-Lys-D-Ala-D-Ala):undecaprenyl-phosphate phospho-N-acetylmuramoyl-pentapeptide-transferase (EC 2.7.8.13), encoded by XCAW_03804.
- UDP-N-acetylmuramoyl-L-alanyl-D-glutamyl-6-carboxy-L-lysyl-D-alanyl-D-alanine + ditrans,octacis-undecaprenyl phosphate <=> N-acetylmuramoyl-L-alanyl-D-glutamyl-meso-2,6-diaminopimelyl-D-alanyl-D-alanine-diphosphoundecaprenol + UMP(2-) in the intracellular. UDP-N-acetylmuramoyl-L-alanyl-gamma-D-glutamyl-meso-2,6-diaminopimeloyl-D-alanyl-D-alanine:undecaprenyl-phosphate phospho-N-acetylmuramoyl-pentapeptide-transferase (EC 2.7.8.13), encoded by XCAW_03804.
- H(+) + N-acetylmuramoyl-L-alanyl-D-glutamyl-meso-2,6-diaminopimelyl-D-alanyl-D-alanine-diphosphoundecaprenyl-N-acetylglucosamine + UDP <=> N-acetylmuramoyl-L-alanyl-D-glutamyl-meso-2,6-diaminopimelyl-D-alanyl-D-alanine-diphosphoundecaprenol + UDP-N-acetyl-alpha-D-glucosamine(2-) in the intracellular. UDP-N-acetyl-D-glucosamine:undecaprenyl-diphospho-N-acetylmuramoyl-L-alanyl-gamma-D-glutamyl-meso-2,6-diaminopimeloyl-D-alanyl-D-alanine 4-beta-N-acetylglucosaminlytransferase (EC 2.4.1.227), encoded by XCAW_03802.
- UDP-N-acetyl-alpha-D-glucosamine(2-) + phosphoenolpyruvate <=> UDP-N-acetyl-3-O-(1-carboxylatovinyl)-alpha-D-glucosamine + phosphate in the intracellular. Phosphoenolpyruvate:UDP-N-acetyl-D-glucosamine 1-carboxyvinyl-transferase (EC 2.5.1.7), encoded by XCAW_03243.
- H(+) + undecaprenyldiphosphonato-N-acetyl-(N-acetylglucosaminyl)muramoyl-L-alanyl-gamma-D-glutamyl-L-lysyl-D-alanyl-D-alanine + UDP <=> undecaprenyldiphosphonato-N-acetylmuramoyl-L-alanyl-D-gamma-glutamyl-L-lysyl-D-alanyl-D-alanine + UDP-N-acetyl-alpha-D-glucosamine(2-) in the intracellular. UDP-N-acetyl-D-glucosamine:N-acetyl-alpha-D-muramyl(oyl-L-Ala-gamma-D-Glu-L-Lys-D-Ala-D-Ala)-diphosphoundecaprenol 4-beta-N-acetylglucosaminlytransferase (EC 2.4.1.227), encoded by XCAW_03802.